Metabolic pathways - Streptomyces ambofaciens (part 2 of 9)
KEGG pathway samb01100
Organism: Streptomyces ambofaciens (Prokaryotes > Bacteria > Actinomycetota > Streptomyces)
Projected from a reference pathway through KEGG orthologs, so not all of it need apply to this organism.

[C5 isoprenoid biosynthesis, non-mevalonate pathway (module M00096, complete in this genome)]
2) 1-Deoxy-D-xylulose 5-phosphate <=> 2-C-Methyl-D-erythritol 4-phosphate. 2-C-Methyl-D-erythritol 4-phosphate + NADP+ <=> 1-Deoxy-D-xylulose 5-phosphate + NADPH + H+ (R05688, EC 1.1.1.267). Catalysed by 1-deoxy-D-xylulose-5-phosphate reductoisomerase: dxr (SAM23877_5415).
3) 2-C-Methyl-D-erythritol 4-phosphate <=> 4-(Cytidine 5'-diphospho)-2-C-methyl-D-erythritol. 2-C-Methyl-D-erythritol 4-phosphate + CTP <=> 4-(Cytidine 5'-diphospho)-2-C-methyl-D-erythritol + Diphosphate (R05633, EC 2.7.7.60). Catalysed by 2-C-methyl-D-erythritol 4-phosphate cytidylyltransferase: ispD (SAM23877_3467).
4) 4-(Cytidine 5'-diphospho)-2-C-methyl-D-erythritol <=> 2-Phospho-4-(cytidine 5'-diphospho)-2-C-methyl-D-erythritol. 4-(Cytidine 5'-diphospho)-2-C-methyl-D-erythritol + ATP <=> 2-Phospho-4-(cytidine 5'-diphospho)-2-C-methyl-D-erythritol + ADP (R05634, EC 2.7.1.148). Catalysed by 4-diphosphocytidyl-2-C-methyl-D-erythritol kinase: ispE (SAM23877_3195).
5) 2-Phospho-4-(cytidine 5'-diphospho)-2-C-methyl-D-erythritol <=> 2-C-Methyl-D-erythritol 2,4-cyclodiphosphate. 2-Phospho-4-(cytidine 5'-diphospho)-2-C-methyl-D-erythritol <=> 2-C-Methyl-D-erythritol 2,4-cyclodiphosphate + CMP (R05637, EC 4.6.1.12). Catalysed by 2-C-methyl-D-erythritol 2,4-cyclodiphosphate synthase: ispF (SAM23877_3466).
6) 2-C-Methyl-D-erythritol 2,4-cyclodiphosphate <=> 1-Hydroxy-2-methyl-2-butenyl 4-diphosphate. 2-C-Methyl-D-erythritol 2,4-cyclodiphosphate + 2 Reduced ferredoxin <=> 1-Hydroxy-2-methyl-2-butenyl 4-diphosphate + H2O + 2 Oxidized ferredoxin (R08689, EC 1.17.7.1). Catalysed by (E)-4-hydroxy-3-methylbut-2-enyl-diphosphate synthase: ispG (SAM23877_5417), ispG (SAM23877_6417). Alternatively: 1-Hydroxy-2-methyl-2-butenyl 4-diphosphate + H2O + Oxidized flavodoxin <=> 2-C-Methyl-D-erythritol 2,4-cyclodiphosphate + Reduced flavodoxin (R10859, EC 1.17.7.3). Catalysed by (E)-4-hydroxy-3-methylbut-2-enyl-diphosphate synthase: ispG.
7) 1-Hydroxy-2-methyl-2-butenyl 4-diphosphate <=> Isopentenyl diphosphate. 1-Hydroxy-2-methyl-2-butenyl 4-diphosphate + 2 Reduced ferredoxin + 2 H+ <=> Isopentenyl diphosphate + 2 Oxidized ferredoxin + H2O (R05884, EC 1.17.7.4). Catalysed by 4-hydroxy-3-methylbut-2-en-1-yl diphosphate reductase: ispH (SAM23877_4856).
8) Isopentenyl diphosphate <=> Dimethylallyl diphosphate (R01123, EC 5.3.3.2). Catalysed by isopentenyl-diphosphate Delta-isomerase: idi (SAM23877_6400).

[Heme biosynthesis, bacteria, glutamyl-tRNA => coproporphyrin III => heme (module M00926, complete in this genome)]
1) L-Glutamyl-tRNA(Glu) <=> (S)-4-Amino-5-oxopentanoate. L-Glutamyl-tRNA(Glu) + NADPH + H+ <=> (S)-4-Amino-5-oxopentanoate + tRNA(Glu) + NADP+ (R04109, EC 1.2.1.70). Catalysed by glutamyl-tRNA reductase: hemA (SAM23877_4240).
2) (S)-4-Amino-5-oxopentanoate <=> 5-Aminolevulinate. 5-Aminolevulinate <=> (S)-4-Amino-5-oxopentanoate (R02272, EC 5.4.3.8). Catalysed by glutamate-1-semialdehyde 2,1-aminomutase: hemL (SAM23877_4287).
3) 5-Aminolevulinate <=> Porphobilinogen. 2 5-Aminolevulinate <=> Porphobilinogen + 2 H2O (R00036, EC 4.2.1.24). Catalysed by porphobilinogen synthase: hemB (SAM23877_4245).
4) Porphobilinogen <=> Hydroxymethylbilane. 4 Porphobilinogen + H2O <=> Hydroxymethylbilane + 4 Ammonia (R00084, EC 2.5.1.61). Catalysed by hydroxymethylbilane synthase: hemC (SAM23877_0864), hemC (SAM23877_4241).
5) Hydroxymethylbilane <=> Uroporphyrinogen III. Hydroxymethylbilane <=> Uroporphyrinogen III + H2O (R03165, EC 4.2.1.75). Catalysed by uroporphyrinogen-III synthase: SAM23877_2994; uroporphyrinogen III methyltransferase / synthase: SAM23877_4242.
6) Uroporphyrinogen III <=> Coproporphyrinogen III. Uroporphyrinogen III <=> Coproporphyrinogen III + 4 CO2 (R03197, EC 4.1.1.37). Catalysed by uroporphyrinogen decarboxylase: hemE (SAM23877_5749).
7) Coproporphyrinogen III <=> Coproporphyrin III. Coproporphyrinogen III + 3 Oxygen <=> Coproporphyrin III + 3 Hydrogen peroxide (R04178, EC 1.3.3.15). Catalysed by protoporphyrinogen/coproporphyrinogen III oxidase: SAM23877_5755.
8) Coproporphyrin III <=> Fe-coproporphyrin III. Fe-coproporphyrin III + 2 H+ <=> Coproporphyrin III + Fe2+ (R11329, EC 4.99.1.9). Catalysed by protoporphyrin/coproporphyrin ferrochelatase: hemH (SAM23877_5558).
9) Fe-coproporphyrin III <=> Heme. Fe-coproporphyrin III + 2 Hydrogen peroxide <=> Heme + 2 CO2 + 4 H2O (R11522, EC 1.3.98.5). Catalysed by hydrogen peroxide-dependent heme synthase: SAM23877_5756.

[Deoxyribonucleotide biosynthesis, ADP/GDP/CDP/UDP => dATP/dGTP/dCTP/dUTP (module M00053, complete in this genome)]
1) ADP <=> dADP. dADP + Thioredoxin disulfide + H2O <=> Thioredoxin + ADP (R02017, EC 1.17.4.1). Catalysed by ribonucleoside-diphosphate reductase alpha chain: SAM23877_5015, nrdJ (SAM23877_5508); ribonucleoside-diphosphate reductase beta chain: nrdB (SAM23877_5014).
2) dADP <=> dATP. ATP + dADP <=> ADP + dATP (R01137, EC 2.7.4.6). Catalysed by nucleoside-diphosphate kinase: ndk (SAM23877_2659).
3) New starting compound: GDP <=> dGDP. dGDP + Thioredoxin disulfide + H2O <=> GDP + Thioredoxin (R02019, EC 1.17.4.1). Catalysed by ribonucleoside-diphosphate reductase alpha chain: SAM23877_5015, nrdJ; ribonucleoside-diphosphate reductase beta chain: nrdB.
4) dGDP <=> dGTP. ATP + dGDP <=> ADP + dGTP (R01857, EC 2.7.4.6). Catalysed by nucleoside-diphosphate kinase: ndk.
5) New starting compound: CDP <=> dCDP. dCDP + Thioredoxin disulfide + H2O <=> Thioredoxin + CDP (R02024, EC 1.17.4.1). Catalysed by ribonucleoside-diphosphate reductase alpha chain: SAM23877_5015, nrdJ; ribonucleoside-diphosphate reductase beta chain: nrdB.
6) dCDP <=> dCTP. ATP + dCDP <=> ADP + dCTP (R02326, EC 2.7.4.6). Catalysed by nucleoside-diphosphate kinase: ndk.
7) New starting compound: UDP <=> dUDP. dUDP + Thioredoxin disulfide + H2O <=> Thioredoxin + UDP (R02018, EC 1.17.4.1). Catalysed by ribonucleoside-diphosphate reductase alpha chain: SAM23877_5015, nrdJ; ribonucleoside-diphosphate reductase beta chain: nrdB.
8) dUDP <=> dUTP. ATP + dUDP <=> ADP + dUTP (R02331, EC 2.7.4.6). Catalysed by nucleoside-diphosphate kinase: ndk.

[NAD biosynthesis, aspartate => quinolinate => NAD (module M00115, complete in this genome)]
1) L-Aspartate <=> Iminoaspartate. L-Aspartate + Oxygen <=> Iminoaspartate + Hydrogen peroxide (R00481, EC 1.4.3.16). Catalysed by L-aspartate oxidase: nadB (SAM23877_4180). Alternatively: L-Aspartate + NAD+ <=> Iminoaspartate + NADH + H+ (R07410, EC 1.4.1.21). Catalysed by aspartate dehydrogenase: SAM23877_2857. Alternatively: L-Aspartate + NADP+ <=> Iminoaspartate + NADPH + H+ (R07407, EC 1.4.1.21). Catalysed by aspartate dehydrogenase: SAM23877_2857.
2) Iminoaspartate <=> Quinolinate. Quinolinate + 2 H2O + Orthophosphate <=> Iminoaspartate + Glycerone phosphate (R04292, EC 2.5.1.72). Catalysed by quinolinate synthase: nadA (SAM23877_2258).
3) Quinolinate <=> Nicotinate D-ribonucleotide. Nicotinate D-ribonucleotide + Diphosphate + CO2 <=> Quinolinate + 5-Phospho-alpha-D-ribose 1-diphosphate (R03348, EC 2.4.2.19). Catalysed by nicotinate-nucleotide pyrophosphorylase (carboxylating): nadC (SAM23877_4181).
4) Nicotinate D-ribonucleotide <=> Deamino-NAD+. ATP + Nicotinate D-ribonucleotide <=> Diphosphate + Deamino-NAD+ (R03005, EC 2.7.7.18). Catalysed by nicotinate-nucleotide adenylyltransferase: nadD (SAM23877_2629).
5) Deamino-NAD+ <=> NAD+. ATP + Deamino-NAD+ + Ammonia <=> AMP + Diphosphate + NAD+ (R00189, EC 6.3.1.5). Catalysed by NAD+ synthase: nadE (SAM23877_7024). Alternatively: ATP + Deamino-NAD+ + L-Glutamine + H2O <=> AMP + Diphosphate + NAD+ + L-Glutamate (R00257, EC 6.3.5.1). Catalysed by NAD+ synthase (glutamine-hydrolysing): nadE (SAM23877_2326).

[Siroheme biosynthesis, glutamyl-tRNA => siroheme (module M00846, complete in this genome)]
1) L-Glutamyl-tRNA(Glu) <=> (S)-4-Amino-5-oxopentanoate. Reaction R04109 (hemA), as in step 1 of module M00926.
2) (S)-4-Amino-5-oxopentanoate <=> 5-Aminolevulinate. Reaction R02272 (hemL), as in step 2 of module M00926.
3) 5-Aminolevulinate <=> Porphobilinogen. Reaction R00036 (hemB), as in step 3 of module M00926.
4) Porphobilinogen <=> Hydroxymethylbilane. Reaction R00084 (hemC), as in step 4 of module M00926.
5) Hydroxymethylbilane <=> Uroporphyrinogen III. Reaction R03165 (SAM23877_2994, SAM23877_4242), as in step 5 of module M00926.
6) Uroporphyrinogen III <=> Precorrin 2. 2 S-Adenosyl-L-methionine + Uroporphyrinogen III <=> 2 S-Adenosyl-L-homocysteine + Precorrin 2 (R03194, EC 2.1.1.107). Catalysed by uroporphyrin-III C-methyltransferase / precorrin-2 dehydrogenase / sirohydrochlorin ferrochelatase: SAM23877_1607; uroporphyrinogen III methyltransferase / synthase: SAM23877_4242.
7) Precorrin 2 <=> Sirohydrochlorin. Precorrin 2 + NAD+ <=> Sirohydrochlorin + NADH + H+ (R03947, EC 1.3.1.76). Catalysed by uroporphyrin-III C-methyltransferase / precorrin-2 dehydrogenase / sirohydrochlorin ferrochelatase: SAM23877_1607.
8) Sirohydrochlorin <=> Siroheme. Siroheme + 2 H+ <=> Fe2+ + Sirohydrochlorin (R02864, EC 4.99.1.4). Catalysed by uroporphyrin-III C-methyltransferase / precorrin-2 dehydrogenase / sirohydrochlorin ferrochelatase: SAM23877_1607.

[UDP-MurNAc biosynthesis, Fru-6P => UDP-MurNAc (module M00995, complete in this genome)]
1) D-Fructose 6-phosphate <=> D-Glucosamine 6-phosphate. L-Glutamine + D-Fructose 6-phosphate <=> L-Glutamate + D-Glucosamine 6-phosphate (R00768, EC 2.6.1.16). Catalysed by glutamine---fructose-6-phosphate transaminase (isomerizing): glmS (SAM23877_2824), glmS (SAM23877_4535).
2) D-Glucosamine 6-phosphate <=> alpha-D-Glucosamine 1-phosphate. alpha-D-Glucosamine 1-phosphate <=> D-Glucosamine 6-phosphate (R02060, EC 5.4.2.10). Catalysed by phosphoglucosamine mutase: glmM (SAM23877_4531).
3) alpha-D-Glucosamine 1-phosphate <=> N-Acetyl-alpha-D-glucosamine 1-phosphate. Acetyl-CoA + alpha-D-Glucosamine 1-phosphate <=> CoA + N-Acetyl-alpha-D-glucosamine 1-phosphate (R05332, EC 2.3.1.157). Catalysed by bifunctional UDP-N-acetylglucosamine pyrophosphorylase / glucosamine-1-phosphate N-acetyltransferase: glmU (SAM23877_3171).
4) N-Acetyl-alpha-D-glucosamine 1-phosphate <=> UDP-N-acetyl-alpha-D-glucosamine. UTP + N-Acetyl-alpha-D-glucosamine 1-phosphate <=> Diphosphate + UDP-N-acetyl-alpha-D-glucosamine (R00416, EC 2.7.7.23). Catalysed by bifunctional UDP-N-acetylglucosamine pyrophosphorylase / glucosamine-1-phosphate N-acetyltransferase: glmU.
5) UDP-N-acetyl-alpha-D-glucosamine <=> UDP-N-acetyl-3-(1-carboxyvinyl)-D-glucosamine. Phosphoenolpyruvate + UDP-N-acetyl-alpha-D-glucosamine <=> UDP-N-acetyl-3-(1-carboxyvinyl)-D-glucosamine + Orthophosphate (R00660, EC 2.5.1.7). Catalysed by UDP-N-acetylglucosamine 1-carboxyvinyltransferase: murA (SAM23877_2986), SAM23877_5714.
6) UDP-N-acetyl-3-(1-carboxyvinyl)-D-glucosamine <=> UDP-N-acetylmuramate. UDP-N-acetylmuramate + NAD+ <=> UDP-N-acetyl-3-(1-carboxyvinyl)-D-glucosamine + NADH + H+ (R03191, EC 1.3.1.98). Catalysed by UDP-N-acetylmuramate dehydrogenase: murB (SAM23877_4461). Alternatively: UDP-N-acetylmuramate + NADP+ <=> UDP-N-acetyl-3-(1-carboxyvinyl)-D-glucosamine + NADPH + H+ (R03192, EC 1.3.1.98). Catalysed by UDP-N-acetylmuramate dehydrogenase: murB.

[Lycopene biosynthesis, geranylgeranyl-PP => lycopene (module M00097, complete in this genome)]
1) Geranylgeranyl diphosphate <=> Prephytoene diphosphate. 2 Geranylgeranyl diphosphate <=> Diphosphate + Prephytoene diphosphate (R02065, EC 2.5.1.32). Catalysed by 15-cis-phytoene synthase: crtB (SAM23877_0812), crtB (SAM23877_6411).
2) Prephytoene diphosphate <=> 15-cis-Phytoene. Prephytoene diphosphate <=> Diphosphate + 15-cis-Phytoene (R04218, EC 2.5.1.32). Catalysed by 15-cis-phytoene synthase: crtB.
3) 15-cis-Phytoene <=> 15,9'-dicis-Phytofluene. Reaction R09653. No gene is listed for this step.
4) 15,9'-dicis-Phytofluene <=> 9,15,9'-tricis-zeta-Carotene. Reaction R09654. No gene is listed for this step.
5) 9,15,9'-tricis-zeta-Carotene <=> 9,9'-dicis-zeta-Carotene. Reaction R09655. No gene is listed for this step.
6) 9,9'-dicis-zeta-Carotene <=> 7,9,9'-tricis-Neurosporene. Reaction R09656. No gene is listed for this step.
7) 7,9,9'-tricis-Neurosporene <=> 7,9,7',9'-tetracis-Lycopene. Reaction R09658. No gene is listed for this step.
8) 7,9,7',9'-tetracis-Lycopene <=> Lycopene. Reaction R07512. No gene is listed for this step.
9) From the product of step 2: 15-cis-Phytoene <=> all-trans-Phytofluene. 15-cis-Phytoene + Acceptor <=> all-trans-Phytofluene + Reduced acceptor (R09692, EC 1.3.99.28, 1.3.99.29, 1.3.99.31). Catalysed by phytoene desaturase: crtI (SAM23877_0813).
10) all-trans-Phytofluene <=> all-trans-zeta-Carotene. all-trans-Phytofluene + Acceptor <=> all-trans-zeta-Carotene + Reduced acceptor (R04787, EC 1.3.99.28, 1.3.99.29, 1.3.99.31). Catalysed by phytoene desaturase: crtI.
11) all-trans-zeta-Carotene <=> all-trans-Neurosporene. all-trans-zeta-Carotene + Reduced acceptor + Oxygen <=> all-trans-Neurosporene + 2 H2O + Acceptor (R04798, EC 1.3.99.26, 1.3.99.28, 1.3.99.31). Catalysed by phytoene desaturase: crtI.
12) all-trans-Neurosporene <=> Lycopene. all-trans-Neurosporene + Reduced acceptor + Oxygen <=> Lycopene + Acceptor + 2 H2O (R04800, EC 1.3.99.26, 1.3.99.31). Catalysed by phytoene desaturase: crtI.

[Purine degradation, xanthine => urea (module M00546, complete in this genome)]
1) Xanthine <=> Urate. Xanthine + NAD+ + H2O <=> Urate + NADH + H+ (R02103, EC 1.17.1.4). Catalysed by xanthine dehydrogenase YagR molybdenum-binding subunit: SAM23877_1214, SAM23877_6851; xanthine dehydrogenase YagS FAD-binding subunit: yagS (SAM23877_1215), yagS (SAM23877_6852); xanthine dehydrogenase YagT iron-sulfur-binding subunit: SAM23877_1216, SAM23877_6853.
2) Urate <=> 5-Hydroxyisourate. Urate + Oxygen + H2O <=> 5-Hydroxyisourate + Hydrogen peroxide (R02106, EC 1.7.3.3). Catalysed by urate oxidase: uox (SAM23877_5951).
3) 5-Hydroxyisourate <=> 5-Hydroxy-2-oxo-4-ureido-2,5-dihydro-1H-imidazole-5-carboxylate. 5-Hydroxyisourate + H2O <=> 5-Hydroxy-2-oxo-4-ureido-2,5-dihydro-1H-imidazole-5-carboxylate (R06601, EC 3.5.2.17). Catalysed by 5-hydroxyisourate hydrolase: SAM23877_5950.
4) 5-Hydroxy-2-oxo-4-ureido-2,5-dihydro-1H-imidazole-5-carboxylate <=> (S)-Allantoin. 5-Hydroxy-2-oxo-4-ureido-2,5-dihydro-1H-imidazole-5-carboxylate <=> (S)-Allantoin + CO2 (R06604, EC 4.1.1.97). Catalysed by 2-oxo-4-hydroxy-4-carboxy-5-ureidoimidazoline decarboxylase: SAM23877_4676, SAM23877_5949.
5) (S)-Allantoin <=> Allantoate. (S)-Allantoin + H2O <=> Allantoate (R02425, EC 3.5.2.5). Catalysed by allantoinase: allB (SAM23877_5971).
6) Allantoate <=> Urea. Allantoate + H2O <=> (S)-Ureidoglycolate + Urea (R02422, EC 3.5.3.4). Catalysed by allantoicase: alc (SAM23877_5972).

[Pyrimidine deoxyribonucleotide biosynthesis, UDP => dTTP (module M00938, complete in this genome)]
1) UDP <=> dUDP. Reaction R02018 (SAM23877_5015, nrdJ, nrdB), as in step 7 of module M00053.
2) dUDP <=> dUTP. Reaction R02331 (ndk), as in step 8 of module M00053.
3) dUTP <=> dUMP. dUTP + H2O <=> dUMP + Diphosphate (R02100, EC 3.6.1.23). Catalysed by dUTP diphosphatase: dut (SAM23877_5568).
4) dUMP <=> dTMP. 5,10-Methylenetetrahydrofolate + dUMP + NADPH + H+ <=> Tetrahydrofolate + dTMP + NADP+ (R06613, EC 2.1.1.148). Catalysed by thymidylate synthase (FAD): thyX (SAM23877_5445), thyX (SAM23877_p107).
5) dTMP <=> dTDP. ATP + dTMP <=> ADP + dTDP (R02094, EC 2.7.4.9). Catalysed by dTMP kinase: SAM23877_4124.
6) dTDP <=> dTTP. ATP + dTDP <=> ADP + dTTP (R02093, EC 2.7.4.6). Catalysed by nucleoside-diphosphate kinase: ndk.

[Adenine ribonucleotide degradation, AMP => Urate (module M00958, complete in this genome)]
1) AMP <=> IMP. Reaction R00181. No gene is listed for this step.
2) IMP <=> Inosine. IMP + H2O <=> Inosine + Orthophosphate (R01126, EC 3.1.3.5). Catalysed by 5'-nucleotidase: SAM23877_3531; 5'-nucleotidase: nagD (SAM23877_2888).
3) From the substrate of step 1: AMP <=> Adenosine. AMP + H2O <=> Adenosine + Orthophosphate (R00183, EC 3.1.3.5). Catalysed by 5'-nucleotidase: SAM23877_3531; 5'-nucleotidase: nagD.
4) Adenosine <=> Inosine. Adenosine + H2O <=> Inosine + Ammonia (R01560, EC 3.5.4.4). Catalysed by adenosine deaminase: add (SAM23877_0948), SAM23877_4463, add (SAM23877_4721); purine-nucleoside/S-methyl-5'-thioadenosine phosphorylase / adenosine deaminase: SAM23877_2172.
5) Inosine <=> Hypoxanthine. Inosine + Orthophosphate <=> Hypoxanthine + alpha-D-Ribose 1-phosphate (R01863, EC 2.4.2.1). Catalysed by purine-nucleoside phosphorylase: punA (SAM23877_4738); purine-nucleoside/S-methyl-5'-thioadenosine phosphorylase / adenosine deaminase: SAM23877_2172.
6) Hypoxanthine <=> Xanthine. Hypoxanthine + NAD+ + H2O <=> Xanthine + NADH + H+ (R01768, EC 1.17.1.4). Catalysed by xanthine dehydrogenase YagR molybdenum-binding subunit: SAM23877_1214, SAM23877_6851; xanthine dehydrogenase YagS FAD-binding subunit: yagS; xanthine dehydrogenase YagT iron-sulfur-binding subunit: SAM23877_1216, SAM23877_6853.
7) Xanthine <=> Urate. Reaction R02103 (SAM23877_1214, SAM23877_6851, yagS, SAM23877_1216, SAM23877_6853), as in step 1 of module M00546.

[Menaquinone biosynthesis, futalosine pathway (module M00930, complete in this genome)]
1) Chorismate <=> 3-[(1-Carboxyvinyl)oxy]benzoate. Chorismate <=> 3-[(1-Carboxyvinyl)oxy]benzoate + H2O (R10666, EC 4.2.1.151). Catalysed by chorismate dehydratase: mqnA (SAM23877_4325).
2) 3-[(1-Carboxyvinyl)oxy]benzoate <=> 6-Amino-6-deoxyfutalosine. S-Adenosyl-L-methionine + 3-[(1-Carboxyvinyl)oxy]benzoate + H2O <=> 6-Amino-6-deoxyfutalosine + L-Methionine + HCO3- (R10667, EC 2.5.1.120). Catalysed by aminodeoxyfutalosine synthase: mqnE (SAM23877_4308).
3) 6-Amino-6-deoxyfutalosine <=> Futalosine. 6-Amino-6-deoxyfutalosine + H2O <=> Futalosine + Ammonia (R10695, EC 3.5.4.40). Catalysed by aminodeoxyfutalosine deaminase: SAM23877_5389.
4) Futalosine <=> Dehypoxanthine futalosine. Futalosine + H2O <=> Dehypoxanthine futalosine + Hypoxanthine (R08587, EC 3.2.2.26). Catalysed by futalosine hydrolase: mqnB (SAM23877_3378).
5) Dehypoxanthine futalosine <=> Cyclic dehypoxanthine futalosine. Dehypoxanthine futalosine + S-Adenosyl-L-methionine <=> Cyclic dehypoxanthine futalosine + 5'-Deoxyadenosine + L-Methionine (R08588, EC 1.21.98.1). Catalysed by cyclic dehypoxanthinyl futalosine synthase: mqnC (SAM23877_4373).
6) Cyclic dehypoxanthine futalosine <=> 1,4-Dihydroxy-6-naphthoate. Cyclic dehypoxanthine futalosine <=> 1,4-Dihydroxy-6-naphthoate + Glycerone (R08589, EC 4.1.99.29). Catalysed by 5,8-dihydroxy-2-naphthoate synthase: mqnD (SAM23877_3379).

[Ornithine biosynthesis, glutamate => ornithine (module M00028, complete in this genome)]
1) L-Glutamate <=> N-Acetyl-L-glutamate. Acetyl-CoA + L-Glutamate <=> CoA + N-Acetyl-L-glutamate (R00259, EC 2.3.1.1). Catalysed by amino-acid N-acetyltransferase: argA (SAM23877_4187); glutamate N-acetyltransferase / amino-acid N-acetyltransferase: argJ (SAM23877_1634); N-acetylglutamate synthase: SAM23877_4912.
2) N-Acetyl-L-glutamate <=> N-Acetyl-L-glutamate 5-phosphate. ATP + N-Acetyl-L-glutamate <=> ADP + N-Acetyl-L-glutamate 5-phosphate (R02649, EC 2.7.2.8). Catalysed by acetylglutamate kinase: argB (SAM23877_1633).
3) N-Acetyl-L-glutamate 5-phosphate <=> N-Acetyl-L-glutamate 5-semialdehyde. N-Acetyl-L-glutamate 5-semialdehyde + Orthophosphate + NADP+ <=> N-Acetyl-L-glutamate 5-phosphate + NADPH + H+ (R03443, EC 1.2.1.38). Catalysed by N-acetyl-gamma-glutamyl-phosphate reductase: argC (SAM23877_1635).
4) N-Acetyl-L-glutamate 5-semialdehyde <=> N-Acetylornithine. N-Acetylornithine + 2-Oxoglutarate <=> N-Acetyl-L-glutamate 5-semialdehyde + L-Glutamate (R02283, EC 2.6.1.11). Catalysed by acetylornithine/N-succinyldiaminopimelate aminotransferase: argD.
5) N-Acetylornithine <=> L-Ornithine. N-Acetylornithine + L-Glutamate <=> L-Ornithine + N-Acetyl-L-glutamate (R02282, EC 2.3.1.35). Catalysed by glutamate N-acetyltransferase / amino-acid N-acetyltransferase: argJ.

[Guanine ribonucleotide biosynthesis, IMP => GDP,GTP (module M00050, complete in this genome)]
1) IMP <=> Xanthosine 5'-phosphate. IMP + NAD+ + H2O <=> Xanthosine 5'-phosphate + NADH + H+ (R01130, EC 1.1.1.205). Catalysed by IMP dehydrogenase: guaB (SAM23877_4584), SAM23877_4585.
2) Xanthosine 5'-phosphate <=> GMP. ATP + Xanthosine 5'-phosphate + Ammonia <=> AMP + Diphosphate + GMP (R01230, EC 6.3.5.2). Catalysed by GMP synthase (glutamine-hydrolysing): guaA (SAM23877_4599), SAM23877_6926. Alternatively: ATP + Xanthosine 5'-phosphate + L-Glutamine + H2O <=> AMP + Diphosphate + GMP + L-Glutamate (R01231, EC 6.3.5.2). Catalysed by GMP synthase (glutamine-hydrolysing): guaA, SAM23877_6926.
3) GMP <=> GDP. ATP + GMP <=> ADP + GDP (R00332, EC 2.7.4.8). Catalysed by guanylate kinase: gmk (SAM23877_1531).
4) GDP <=> GTP. ATP + GDP <=> ADP + GTP (R00330, EC 2.7.4.6). Catalysed by nucleoside-diphosphate kinase: ndk.

[Pyrimidine ribonucleotide biosynthesis, UMP => UDP/UTP,CDP/CTP (module M00052, complete in this genome)]
1) UMP <=> UDP. ATP + UMP <=> ADP + UDP (R00158, EC 2.7.4.22). Catalysed by uridylate kinase: pyrH (SAM23877_5366).
2) UDP <=> UTP. ATP + UDP <=> ADP + UTP (R00156, EC 2.7.4.6). Catalysed by nucleoside-diphosphate kinase: ndk.
3) UTP <=> CTP. ATP + UTP + Ammonia <=> ADP + Orthophosphate + CTP (R00571, EC 6.3.4.2). Catalysed by CTP synthase: pyrG (SAM23877_1834). Alternatively: ATP + UTP + L-Glutamine + H2O <=> ADP + Orthophosphate + CTP + L-Glutamate (R00573, EC 6.3.4.2). Catalysed by CTP synthase: pyrG.
4) CTP <=> CDP. ATP + CDP <=> ADP + CTP (R00570, EC 2.7.4.6). Catalysed by nucleoside-diphosphate kinase: ndk.

[Ectoine biosynthesis, aspartate => ectoine (module M00033, complete in this genome)]
1) L-Aspartate <=> 4-Phospho-L-aspartate. Reaction R00480 (ask), as in step 1 of module M00016.
2) 4-Phospho-L-aspartate <=> L-Aspartate 4-semialdehyde. Reaction R02291 (asd), as in step 2 of module M00016.
3) L-Aspartate 4-semialdehyde <=> L-2,4-Diaminobutanoate. L-Glutamate + L-Aspartate 4-semialdehyde <=> 2-Oxoglutarate + L-2,4-Diaminobutanoate (R06977, EC 2.6.1.76). Catalysed by diaminobutyrate-2-oxoglutarate transaminase: ectB (SAM23877_1939), SAM23877_5502.
4) L-2,4-Diaminobutanoate <=> N(gamma)-Acetyldiaminobutyrate. L-2,4-Diaminobutanoate + Acetyl-CoA <=> N(gamma)-Acetyldiaminobutyrate + CoA (R06978, EC 2.3.1.178). Catalysed by L-2,4-diaminobutyric acid acetyltransferase: ectA (SAM23877_1938).
5) N(gamma)-Acetyldiaminobutyrate <=> Ectoine. N(gamma)-Acetyldiaminobutyrate <=> H2O + Ectoine (R06979, EC 4.2.1.108). Catalysed by L-ectoine synthase: ectC (SAM23877_1940).

[Coenzyme A biosynthesis, pantothenate => CoA (module M00120, complete in this genome)]
1) Pantothenate <=> D-4'-Phosphopantothenate. ATP + Pantothenate <=> ADP + D-4'-Phosphopantothenate (R03018, EC 2.7.1.33). Catalysed by type I pantothenate kinase: coaA (SAM23877_4532); type III pantothenate kinase: coaX (SAM23877_4182).
2) D-4'-Phosphopantothenate <=> (R)-4'-Phosphopantothenoyl-L-cysteine. CTP + D-4'-Phosphopantothenate + L-Cysteine <=> CMP + Diphosphate + (R)-4'-Phosphopantothenoyl-L-cysteine (R04231, EC 6.3.2.5). Catalysed by phosphopantothenoylcysteine decarboxylase / phosphopantothenate---cysteine ligase: coaBC (SAM23877_1529).
3) (R)-4'-Phosphopantothenoyl-L-cysteine <=> Pantetheine 4'-phosphate. (R)-4'-Phosphopantothenoyl-L-cysteine <=> Pantetheine 4'-phosphate + CO2 (R03269, EC 4.1.1.36). Catalysed by phosphopantothenoylcysteine decarboxylase / phosphopantothenate---cysteine ligase: coaBC.
4) Pantetheine 4'-phosphate <=> Dephospho-CoA. ATP + Pantetheine 4'-phosphate <=> Diphosphate + Dephospho-CoA (R03035, EC 2.7.7.3). Catalysed by pantetheine-phosphate adenylyltransferase: coaD (SAM23877_5322).
5) Dephospho-CoA <=> CoA. ATP + Dephospho-CoA <=> ADP + CoA (R00130, EC 2.7.1.24). Catalysed by dephospho-CoA kinase: coaE (SAM23877_2079).

[Biotin biosynthesis, pimeloyl-ACP/CoA => biotin (module M00123, complete in this genome)]
1) Pimeloyl-[acyl-carrier protein] <=> 8-Amino-7-oxononanoate. Pimeloyl-[acyl-carrier protein] + L-Alanine <=> 8-Amino-7-oxononanoate + Acyl-carrier protein + CO2 (R10124, EC 2.3.1.47). Catalysed by 8-amino-7-oxononanoate synthase: SAM23877_1332.
2) New starting compound: Pimeloyl-CoA <=> 8-Amino-7-oxononanoate. Pimeloyl-CoA + L-Alanine <=> 8-Amino-7-oxononanoate + CoA + CO2 (R03210, EC 2.3.1.47). Catalysed by 8-amino-7-oxononanoate synthase: SAM23877_1332.
3) 8-Amino-7-oxononanoate <=> 7,8-Diaminononanoate. S-Adenosyl-L-methionine + 8-Amino-7-oxononanoate <=> S-Adenosyl-4-methylthio-2-oxobutanoate + 7,8-Diaminononanoate (R03231, EC 2.6.1.62). Catalysed by adenosylmethionine---8-amino-7-oxononanoate aminotransferase: bioA (SAM23877_1334).
4) 7,8-Diaminononanoate <=> Dethiobiotin. ATP + 7,8-Diaminononanoate + CO2 <=> ADP + Orthophosphate + Dethiobiotin (R03182, EC 6.3.3.3). Catalysed by dethiobiotin synthetase: bioD (SAM23877_1335).
5) Dethiobiotin <=> Biotin. Dethiobiotin + Sulfur donor + 2 S-Adenosyl-L-methionine + 2 e- + 2 H+ <=> Biotin + 2 L-Methionine + 2 5'-Deoxyadenosine (R01078, EC 2.8.1.6). Catalysed by biotin synthase: bioB (SAM23877_1333).

[dTDP-L-mycarose biosynthesis (module M00798, complete in this genome)]
1) dTDP-4-oxo-6-deoxy-D-glucose <=> dTDP-3,4-dioxo-2,6-dideoxy-D-glucose. dTDP-4-oxo-6-deoxy-D-glucose <=> dTDP-3,4-dioxo-2,6-dideoxy-D-glucose + H2O (R05518, EC 4.2.1.159). Catalysed by dTDP-4-dehydro-6-deoxy-alpha-D-glucopyranose 2,3-dehydratase: srm19 (SAM23877_5618).
2) dTDP-3,4-dioxo-2,6-dideoxy-D-glucose <=> dTDP-4-oxo-2,6-dideoxy-D-allose. dTDP-3,4-dioxo-2,6-dideoxy-D-glucose + NADPH + H+ <=> dTDP-4-oxo-2,6-dideoxy-D-allose + NADP+ (R11051, EC 1.1.1.-). Catalysed by NDP-hexose C3-ketoreductase / dTDP-4-oxo-2-deoxy-alpha-D-pentos-2-ene 2,3-reductase: srm32 (SAM23877_5605).
3) dTDP-4-oxo-2,6-dideoxy-D-allose <=> dTDP-3-methyl-4-oxo-2,6-dideoxy-D-glucose. S-Adenosyl-L-methionine + dTDP-4-oxo-2,6-dideoxy-D-allose <=> S-Adenosyl-L-homocysteine + dTDP-3-methyl-4-oxo-2,6-dideoxy-D-glucose (R08933, EC 2.1.1.-). Catalysed by NDP-4-keto-2,6-dideoxyhexose 3-C-methyltransferase: srm33 (SAM23877_5604).
4) dTDP-3-methyl-4-oxo-2,6-dideoxy-D-glucose <=> dTDP-3-methyl-4-oxo-2,6-dideoxy-L-allose (R08934, EC 5.1.3.-). Catalysed by NDP-hexose 5-epimerase: srm39 (SAM23877_5598).
5) dTDP-3-methyl-4-oxo-2,6-dideoxy-L-allose <=> dTDP-L-mycarose. dTDP-3-methyl-4-oxo-2,6-dideoxy-L-allose + NADPH + H+ <=> dTDP-L-mycarose + NADP+ (R06436, EC 1.1.1.-). Catalysed by dTDP-4-keto-6-deoxy-L-hexose 4-reductase: srm31 (SAM23877_5606).

[Ornithine-ammonia cycle (module M00978, complete in this genome)]
1) Ammonia <=> L-Glutamine. ATP + L-Glutamate + Ammonia <=> ADP + Orthophosphate + L-Glutamine (R00253, EC 6.3.1.2). Catalysed by glutamine synthetase: SAM23877_0177, SAM23877_1667, glnA (SAM23877_2293), glnII (SAM23877_2301), glnA (SAM23877_2329), SAM23877_6449, SAM23877_7496.
2) L-Glutamine <=> Carbamoyl phosphate. 2 ATP + L-Glutamine + HCO3- + H2O <=> 2 ADP + Orthophosphate + L-Glutamate + Carbamoyl phosphate (R00575, EC 6.3.5.5). Catalysed by carbamoyl-phosphate synthase large subunit: carB (SAM23877_1535); carbamoyl-phosphate synthase small subunit: carA (SAM23877_1536).
3) Carbamoyl phosphate <=> L-Citrulline. Carbamoyl phosphate + L-Ornithine <=> Orthophosphate + L-Citrulline (R01398, EC 2.1.3.3). Catalysed by ornithine carbamoyltransferase: argI (SAM23877_5691).
4) L-Citrulline <=> N-(L-Arginino)succinate. ATP + L-Citrulline + L-Aspartate <=> AMP + Diphosphate + N-(L-Arginino)succinate (R01954, EC 6.3.4.5). Catalysed by argininosuccinate synthase: argG (SAM23877_1051).
5) N-(L-Arginino)succinate <=> L-Arginine. N-(L-Arginino)succinate <=> Fumarate + L-Arginine (R01086, EC 4.3.2.1). Catalysed by argininosuccinate lyase: argH (SAM23877_1625).
6) L-Arginine <=> CO2 + Ammonia. Reaction R13308. No gene is listed for this step.

[GABA (gamma-Aminobutyrate) shunt (module M00027, complete in this genome)]
1) L-Glutamate <=> 4-Aminobutanoate. L-Glutamate <=> 4-Aminobutanoate + CO2 (R00261, EC 4.1.1.15). Catalysed by glutamate decarboxylase: gadB (SAM23877_4149).
2) 4-Aminobutanoate <=> Succinate semialdehyde. 4-Aminobutanoate + 2-Oxoglutarate <=> Succinate semialdehyde + L-Glutamate (R01648, EC 2.6.1.19). Catalysed by 4-aminobutyrate aminotransferase: SAM23877_1053, SAM23877_6028; 4-aminobutyrate aminotransferase / (S)-3-amino-2-methylpropionate transaminase / 5-aminovalerate transaminase: gabT (SAM23877_5401).
3) Succinate semialdehyde <=> Succinate. Succinate semialdehyde + NAD+ + H2O <=> Succinate + NADH + H+ (R00713, EC 1.2.1.16). Catalysed by succinate-semialdehyde dehydrogenase / glutarate-semialdehyde dehydrogenase: gabD (SAM23877_1052), gabD (SAM23877_1285), gabD (SAM23877_4594). Alternatively: Succinate semialdehyde + NADP+ + H2O <=> Succinate + NADPH + H+ (R00714, EC 1.2.1.16, 1.2.1.79). Catalysed by succinate-semialdehyde dehydrogenase / glutarate-semialdehyde dehydrogenase: gabD.

[Methionine degradation (module M00035, complete in this genome)]
1) L-Methionine <=> S-Adenosyl-L-methionine. Orthophosphate + Diphosphate + S-Adenosyl-L-methionine <=> ATP + L-Methionine + H2O (R00177, EC 2.5.1.6). Catalysed by S-adenosylmethionine synthetase: metK (SAM23877_1528), SAM23877_4042.
2) S-Adenosyl-L-methionine <=> S-Adenosyl-L-homocysteine. S-Adenosyl-L-methionine + DNA cytosine <=> S-Adenosyl-L-homocysteine + 5-Methylcytosine in DNA (R04858, EC 2.1.1.37). Catalysed by DNA (cytosine-5)-methyltransferase 1: naeIM (SAM23877_2908), SAM23877_3621, ydiP (SAM23877_3629), SAM23877_4023, SAM23877_6142, SAM23877_p083, SAM23877_p084.
3) S-Adenosyl-L-homocysteine <=> L-Homocysteine. S-Adenosyl-L-homocysteine + H2O <=> Adenosine + L-Homocysteine (R00192, EC 3.13.2.1). Catalysed by adenosylhomocysteinase: ahcY (SAM23877_3063).
4) L-Serine + L-Homocysteine <=> L-Cystathionine. L-Serine + L-Homocysteine <=> L-Cystathionine + H2O (R01290, EC 4.2.1.22). Catalysed by cystathionine beta-synthase: cbs (SAM23877_3129).

[Adenine ribonucleotide biosynthesis, IMP => ADP,ATP (module M00049, complete in this genome)]
1) IMP <=> N6-(1,2-Dicarboxyethyl)-AMP. GTP + IMP + L-Aspartate <=> GDP + Orthophosphate + N6-(1,2-Dicarboxyethyl)-AMP (R01135, EC 6.3.4.4). Catalysed by adenylosuccinate synthase: purA (SAM23877_3987).
2) N6-(1,2-Dicarboxyethyl)-AMP <=> AMP. N6-(1,2-Dicarboxyethyl)-AMP <=> Fumarate + AMP (R01083, EC 4.3.2.2). Catalysed by adenylosuccinate lyase: purB (SAM23877_0176), SAM23877_1341, purB (SAM23877_7497).
3) AMP <=> ADP. ATP + AMP <=> 2 ADP (R00127, EC 2.7.4.3). Catalysed by adenylate kinase: adk (SAM23877_4519).
4) ADP <=> ATP. ATP + NDP <=> ADP + Nucleoside triphosphate (R00331, EC 2.7.4.6). Catalysed by nucleoside-diphosphate kinase: ndk.

[Assimilatory sulfate reduction, sulfate => H2S (module M00176, complete in this genome)]
1) Sulfate <=> Adenylyl sulfate. ATP + Sulfate <=> Diphosphate + Adenylyl sulfate (R00529, EC 2.7.7.4). Catalysed by sulfate adenylyltransferase subunit 1: cysN (SAM23877_5816); sulfate adenylyltransferase subunit 2: cysD (SAM23877_5817).
2) Adenylyl sulfate <=> 3'-Phosphoadenylyl sulfate. ATP + Adenylyl sulfate <=> ADP + 3'-Phosphoadenylyl sulfate (R00509, EC 2.7.1.25). Catalysed by adenylylsulfate kinase: cysC (SAM23877_5818).
3) 3'-Phosphoadenylyl sulfate <=> Sulfite. Thioredoxin + 3'-Phosphoadenylyl sulfate <=> Thioredoxin disulfide + Sulfite + Adenosine 3',5'-bisphosphate (R02021, EC 1.8.4.8). Catalysed by phosphoadenosine phosphosulfate reductase: cysH (SAM23877_5819).
4) Sulfite <=> Hydrogen sulfide. Hydrogen sulfide + 6 Oxidized ferredoxin + 3 H2O <=> Sulfite + 6 Reduced ferredoxin + 6 H+ (R00859, EC 1.8.7.1). Catalysed by sulfite reductase (ferredoxin): sir (SAM23877_5821).

[UDP-Glc biosynthesis, Glc => UDP-Glc (module M00549, complete in this genome)]
1) alpha-D-Glucose <=> alpha-D-Glucose 6-phosphate. Reaction R01786 (SAM23877_1164, glkA, SAM23877_3421), as in step 1 of module M00001. Alternatively: Reaction R02189 (ppgK), as in step 1 of module M00001.
2) alpha-D-Glucose 6-phosphate <=> D-Glucose 1-phosphate. D-Glucose 1-phosphate <=> alpha-D-Glucose 6-phosphate (R00959, EC 5.4.2.2). Catalysed by phosphoglucomutase: pgm (SAM23877_0763).
3) D-Glucose 1-phosphate <=> UDP-glucose. UTP + D-Glucose 1-phosphate <=> Diphosphate + UDP-glucose (R00289, EC 2.7.7.9). Catalysed by UTP--glucose-1-phosphate uridylyltransferase: yngB (SAM23877_3230).
